Ubiquinone and other terpenoid-quinone biosynthesis in Yersinia pseudotuberculosis IP 32953
Subsystem of AGORA2 Yersinia pseudotuberculosis IP 32953, a genome-scale metabolic model of Yersinia pseudotuberculosis IP 32953, version 2.01. It holds 23 reactions and 18 genes.

1. oxidoreductase (2OMMBOX), EC 1.14.13.-
   2-Octaprenyl-3-methyl-6-methoxy-1,4-benzoquinone + NADPH + O2 => H2O + NADP+ + 2-Octaprenyl-3-methyl-5-hydroxy-6-methoxy-1,4-benzoquinone  (cytosol)
   Genes: 273123.1.1415_16.peg
   MetaNetX MNXR60025

2. 3-demethylubiquinone-9 3-o-methyltransferase (DMQMT2), EC 2.1.1.64
   S-Adenosyl-L-methionine + 2-Octaprenyl-3-methyl-5-hydroxy-6-methoxy-1,4-benzoquinone <=> S-Adenosyl-L-homocysteine + Ubiquinone-8  (cytosol)
   Genes: 273123.1.1572_11.peg or 273123.1.1572_11.peg
   MetaNetX MNXR85363

3. S-adenosylmethione:2-demthylmenaquinone methyltransferase (menaquinone 8) (AMMQT8r)
   2-Demethylmenaquinone 8 + S-Adenosyl-L-methionine <=> S-Adenosyl-L-homocysteine + H+ + Menaquinone 8  (cytosol)
   Genes: 273123.1.222.peg or 273123.1.420.peg
   MetaNetX MNXR68360

4. S-adenosylmethione:2-demthylmenaquinole methyltransferase (menaquinone 8) (AMMQLT8), EC 2.1.1.163
   2-Demethylmenaquinol 8 + S-Adenosyl-L-methionine => S-Adenosyl-L-homocysteine + H+ + Menaquinol 8  (cytosol)
   MetaNetX MNXR710

5. Chorismate pyruvate lyase (CHRPL), EC 4.1.3.40
   chorismate => 4-hydroxybenzoate + Pyruvate  (cytosol)
   Genes: 273123.1.547_1.peg
   MetaNetX MNXR1161

6. Hydroxybenzoate octaprenyltransferase (HBZOPT), EC 2.5.1.39
   4-hydroxybenzoate + all-trans-Octaprenyl diphosphate => 3-Octaprenyl-4-hydroxybenzoate + Diphosphate  (cytosol)
   Genes: 273123.1.548_4.peg
   MetaNetX MNXR55621

7. Octaprenyl-hydroxybenzoate decarboxylase (OPHBDC), EC 4.1.1.-
   3-Octaprenyl-4-hydroxybenzoate + H+ => 2-Octaprenylphenol + CO2  (cytosol)
   Genes: 273123.1.429_6.peg
   MetaNetX MNXR3978

8. 2-Octaprenylphenol hydroxylase (anaerobic) (OPHHX3)
   2-Octaprenylphenol + 2 ATP + 3 H2O + NAD+ => 2-Octaprenyl-6-hydroxyphenol + 2 ADP + 3 H+ + NADH + 2 phosphate  (cytosol)
   MetaNetX MNXR3981

9. 2-octaprenyl-6-hydroxyphenol methylase (OHPHM), EC 2.1.1.222, 2.1.1.64
   2-Octaprenyl-6-hydroxyphenol + S-Adenosyl-L-methionine => 2-Octaprenyl-6-methoxyphenol + S-Adenosyl-L-homocysteine + H+  (cytosol)
   Genes: 273123.1.1572_11.peg or 273123.1.1572_11.peg
   MetaNetX MNXR3953

10. 2-octaprenyl-6-methoxyphenol hydroxylase (2OMPHH), EC 1.14.13.-
   2-Octaprenyl-6-methoxyphenol + O2 => 2-Octaprenyl-6-methoxy-1,4-benzoquinone + H2O  (cytosol)
   Genes: 273123.1.3849.peg
   MetaNetX MNXR80794

11. 2-octaprenyl-6-methoxyphenol hydroxylase (anaerobic) (OMPHHX3), EC 1.14.13.-
   2-Octaprenyl-6-methoxyphenol + 2 ATP + 3 H2O + NAD+ => 2-Octaprenyl-6-methoxy-1,4-benzoquinol + 2 ADP + 3 H+ + NADH + 2 phosphate  (cytosol)

12. 2-Octaprenyl-6-methoxy-benzoquinol methylase (OMBZLM), EC 2.1.1.201
   2-Octaprenyl-6-methoxy-1,4-benzoquinol + S-Adenosyl-L-methionine => 2-Octaprenyl-3-methyl-6-methoxy- 1,4-benzoquinol + S-Adenosyl-L-homocysteine + H+  (cytosol)
   MetaNetX MNXR69584

13. 2-Octaprenyl-3-methyl-6-methoxy-1,4-benzoquinol hydroxylase (anaerobic) (OMMBLHX3), EC 1.14.13.-
   2-Octaprenyl-3-methyl-6-methoxy- 1,4-benzoquinol + 2 ATP + 3 H2O + NAD+ => 2-Octaprenyl-3-methyl-5-hydroxy-6-methoxy-1,4-benzoquinol + 2 ADP + 3 H+ + NADH + 2 phosphate  (cytosol)
   MetaNetX MNXR69587

14. 3-Dimethylubiquinonol 3-methyltransferase (DMQMT), EC 2.1.1.64
   2-Octaprenyl-3-methyl-5-hydroxy-6-methoxy-1,4-benzoquinol + S-Adenosyl-L-methionine => S-Adenosyl-L-homocysteine + H+ + Ubiquinol-8  (cytosol)
   MetaNetX MNXR1632

15. isochorismate synthase (ICHORS), EC 5.4.99.6
   chorismate <=> Isochorismate  (cytosol)
   Genes: 273123.1.3119.peg
   MetaNetX MNXR3070

16. 2-succinyl-5-enolpyruvyl-6-hydroxy-3-cyclohexene-1-carboxylic-acid synthase (SEPHCHS), EC 2.2.1.9
   2-Oxoglutarate + H+ + Isochorismate => 2-Succinyl-5-enolpyruvyl-6-hydroxy-3-cyclohexene-1-carboxylate + CO2  (cytosol)
   Genes: 273123.1.3118.peg
   MetaNetX MNXR57284

17. 2-succinyl-6-hydroxy-2,4-cyclohexadiene-1-carboxylate synthase (SHCHCS3), EC 4.2.99.20
   2-Succinyl-5-enolpyruvyl-6-hydroxy-3-cyclohexene-1-carboxylate => 2-Succinyl-6-hydroxy-2,4-cyclohexadiene-1-carboxylate + Pyruvate  (cytosol)
   Genes: 273123.1.3117.peg
   MetaNetX MNXR57288

18. O-succinylbenzoate-CoA synthase (SUCBZS), EC 4.2.1.-
   2-Succinyl-6-hydroxy-2,4-cyclohexadiene-1-carboxylate => H2O + o-Succinylbenzoate  (cytosol)
   Genes: 273123.1.3115.peg
   MetaNetX MNXR4945

19. o-succinylbenzoate-CoA ligase (SUCBZL), EC 6.2.1.26
   ATP + CoA + o-Succinylbenzoate => AMP + Diphosphate + O-Succinylbenzoyl-CoA  (cytosol)
   Genes: 273123.1.3114.peg
   MetaNetX MNXR4944

20. 1,4-dihydroxy-2-naphthoyl-CoA synthase (DHNAS)
   H+ + O-Succinylbenzoyl-CoA => 1,4-Dihydroxy-2-naphthoyl-CoA + H2O  (cytosol)
   Genes: BZ17_RS21365 or BZ17_RS03320

21. 1,4-dihydroxy-2-naphthoyl-CoA hydrolase (NCOAH)
   1,4-Dihydroxy-2-naphthoyl-CoA + H2O => CoA + 1,4-Dihydroxy-2-naphthoate + H+  (cytosol)
   Genes: 273123.1.2830.peg

22. 1,4-dihydroxy-2-naphthoate octaprenyltransferase (DHNAOT)
   1,4-Dihydroxy-2-naphthoate + all-trans-Octaprenyl diphosphate => 2-Demethylmenaquinone 8 + CO2 + H+ + Diphosphate  (cytosol)
   Genes: 273123.1.243.peg

23. naphthoate synthase (NPHS), EC 4.1.3.36
   O-Succinylbenzoyl-CoA => CoA + 1,4-Dihydroxy-2-naphthoate  (cytosol)
   Genes: 273123.1.3116.peg
   MetaNetX MNXR3857

Genes: 273123.1.1415_16.peg, 273123.1.3849.peg, 273123.1.222.peg, 273123.1.420.peg, 273123.1.547_1.peg, 273123.1.243.peg, BZ17_RS21365, BZ17_RS03320, 273123.1.1572_11.peg, 273123.1.548_4.peg, 273123.1.3119.peg, 273123.1.2830.peg, 273123.1.3116.peg, 273123.1.429_6.peg, 273123.1.3118.peg, 273123.1.3117.peg, 273123.1.3114.peg, 273123.1.3115.peg